Glyoxylate and dicarboxylate metabolism in an organism or community that the file does not name
Subsystem of PR_LR_Cellulose (itsamit/BovineGut), a genome-scale metabolic model of an organism or community that the file does not name. It holds 9 reactions and 9 genes.
The model file names no subsystems; reactions are grouped by the subsystem or pathway that their identifiers have in BiGG, VMH, KEGG or MetaCyc, so a group may be only a fragment of its pathway.

1. glycine synthase (rxn00908_c0lr), EC 1.4.4.2, 1.8.1.4, 2.1.2.10
   NAD + Glycine + Tetrahydrofolate → NADH + CO2 + NH3 + 5-10-Methylenetetrahydrofolate  (c0lr)
   Genes: fig|6666666.1104740.peg.1015

2. 2-Phosphoglycolate phosphohydrolase (rxn00980_c0lr), EC 3.1.3.18
   2-Phosphoglycolate + H2O → Glycolate + Phosphate  (c0lr)
   Genes: fig|6666666.1104740.peg.1502

3. hydroxypyruvate carboxy lyase glycolaldehyde forming (rxn01014_c0lr), EC 4.1.1.40
   Hydroxypyruvate + H+ ⇌ Glycolaldehyde + CO2  (c0lr)
   Genes: fig|6666666.1104740.peg.606

4. Oxalate:CoA ligase (AMP-forming) (rxn01135_c0pr), EC 6.2.1.8
   Oxalate + ATP + CoA ⇌ Oxalyl-CoA + PPi + AMP  (c0pr)
   Genes: fig|6666666.670881.peg.1141

5. 4 hydroxy 2 oxoglutarate glyoxylate lyase pyruvate forming (rxn00328_c0pr), EC 4.1.3.16, 4.1.3.42
   4-Hydroxy-2-oxoglutarate ⇌ Glyoxalate + Pyruvate  (c0pr)
   Genes: (fig|6666666.670881.peg.909 and fig|6666666.670881.peg.909) or fig|6666666.670881.peg.909

6. 2 oxoglutarate glyoxylate succinaldehydetransferase decarboxylating (rxn00332_c0pr), EC 2.2.1.5
   2-Hydroxy-3-oxoadipate + CO2 ⇌ 2-Oxoglutarate + Glyoxalate + H+  (c0pr)
   Genes: fig|6666666.670881.peg.1775

7. 10-Formyltetrahydrofolate amidohydrolase (rxn00691_c0pr), EC 3.5.1.10
   H2O + 10-Formyltetrahydrofolate → Formate + H+ + Tetrahydrofolate  (c0pr)
   Genes: fig|6666666.670881.peg.494

8. glycine synthase (rxn00908_c0pr), EC 1.4.4.2, 1.8.1.4, 2.1.2.10
   NAD + Glycine + Tetrahydrofolate ⇌ NADH + CO2 + NH3 + 5-10-Methylenetetrahydrofolate  (c0pr)
   Genes: fig|6666666.670881.peg.2154

9. 2-Phosphoglycolate phosphohydrolase (rxn00980_c0pr), EC 3.1.3.18
   2-Phosphoglycolate + H2O → Glycolate + Phosphate  (c0pr)
   Genes: fig|6666666.670881.peg.1442